One subsystem of Path2Models BMID000000142469, a genome-scale metabolic model of Chlamydia psittaci M56: 10 reactions and 9 genes.
The model assigns no subsystems; reactions are grouped by the KEGG pathway of their KEGG reaction, so a group may be only a fragment of its pathway. Arrows are two-way because the pipeline did not curate directions.

1. R05146, EC 2.3.1.-
   (KDO)2-(lauroyl)-lipid IVA + holo-[acyl-carrier protein] ⇌ a dodecanoyl-[acp] + (KDO)2-lipid IVA  (intracellular)
   Genes: B602_0725

2. CMP-3-deoxy-D-manno-oct-2-ulosonate:(KDO)-lipid IVA 3-deoxy-D-manno-oct-2-ulosonate transferase, EC 2.4.99.13
   H(+) + CMP + (KDO)2-lipid IVA ⇌ (KDO)-lipid IVA + CMP-3-deoxy-D-manno-octulosonate  (intracellular)
   Genes: B602_0659

3. CTP:3-deoxy-D-manno-octulosonate cytidylyltransferase, EC 2.7.7.38
   H(+) + diphosphate(3-) + CMP-3-deoxy-D-manno-octulosonate ⇌ CTP(3-) + 3-deoxy-D-manno-octulosonate  (intracellular)
   Genes: B602_0641

4. CMP-3-deoxy-D-manno-oct-2-ulosonate:lipid IVA 3-deoxy-D-manno-oct-2-ulosonate transferase, EC 2.4.99.12
   H(+) + (KDO)-lipid IVA + CMP ⇌ lipid IVA(4-) + CMP-3-deoxy-D-manno-octulosonate  (intracellular)
   Genes: B602_0659

5. ATP:2,3,2',3'-tetrakis(3-hydroxytetradecanoyl)-D-glucosaminyl-beta-D-1,6-glucosaminyl-alpha-phosphate 4-O'-phosphotransferase, EC 2.7.1.130
   H(+) + lipid IVA(4-) + ADP ⇌ lipid A disaccharide + ATP  (intracellular)
   Genes: B602_0243

6. UDP-2,3-bis(3-hydroxytetradecanoyl)glucosamine:2,3-bis-(3-hydroxytetradecanoyl)-alpha-D-glucosaminyl-1-phosphate 2,3-bis(3-hydroxytetradecanoyl)-glucosaminyltransferase, EC 2.4.1.182
   H(+) + lipid A disaccharide + UDP ⇌ UDP-2,3-bis(3-hydroxytetradecanoyl)-D-glucosamine(2-) + lipid X(2-)  (intracellular)
   Genes: B602_0849

7. (3R)-3-hydroxymyristoyl-[acyl-carrier protein]:UDP-3-O-[(3R)-3-hydroxymyristoyl]-alpha-D-glucosamine N-acetyltransferase, EC 2.3.1.191
   UDP-2,3-bis(3-hydroxytetradecanoyl)-D-glucosamine(2-) + holo-[acyl-carrier protein] ⇌ (3R)-3-Hydroxytetradecanoyl-[acyl-carrier protein] + UDP-3-O-[(3R)-3-hydroxytetradecanoyl]-D-glucosamine(1-)  (intracellular)
   Genes: B602_0523

8. (R)-3-Hydroxytetradecanoly-[acyl-carrier-protein]:UDP-N-acetyl-glucosamine 3-O-(3-hydroxytetradecanoyl)transferase, EC 2.3.1.129
   UDP-3-O-[(3R)-3-hydroxytetradecanoyl]-N-acetyl-alpha-D-glucosamine + holo-[acyl-carrier protein] ⇌ (3R)-3-Hydroxytetradecanoyl-[acyl-carrier protein] + UDP-N-acetyl-alpha-D-glucosamine(2-)  (intracellular)
   Genes: B602_0102

9. UDP-3-O-[(3R)-3-hydroxymyristoyl]-N-acetylglucosamine amidohydrolase, EC 3.5.1.108
   H2O + UDP-3-O-[(3R)-3-hydroxytetradecanoyl]-N-acetyl-alpha-D-glucosamine ⇌ UDP-3-O-[(3R)-3-hydroxytetradecanoyl]-D-glucosamine(1-) + acetate  (intracellular)
   Genes: B602_0100

10. phosphoenolpyruvate:D-arabinose-5-phosphate C-(1-carboxyvinyl)transferase (phosphate-hydrolysing, 2-carboxy-2-oxoethyl-forming), EC 2.5.1.55, 4.1.2.16
   D-arabinose 5-phosphate + H2O + phosphoenolpyruvate ⇌ 8-phosphonato-3-deoxy-D-manno-oct-2-ulosonate(3-) + phosphate  (intracellular)
   Genes: B602_0025

Subsystem: Lipopolysaccharide biosynthesis